AGORA2 Streptococcus pneumoniae GA47210: Peptide metabolism
Organism: Streptococcus pneumoniae GA47210
18 reactions and 2 genes.

1. Hydrolysis of L-alanyl-L-aspartate, EC 3.4.11.23
   L-alanyl-L-aspartate + H2O <=> L-alanine + L-aspartate  (cytosol)
   Genes: CN24_RS08370 or CN24_RS04085
   MetaNetX MNXR63966

2. Hydrolysis of L-alanyl-L-glutamine, EC 3.4.11.23
   L-alanyl-L-glutamine + H2O <=> L-alanine + L-glutamine  (cytosol)
   Genes: CN24_RS08370 or CN24_RS04085
   MetaNetX MNXR63967

3. Hydrolysis of L-alanyl-L-glutamate, EC 3.4.11.23
   L-alanyl-L-glutamate + H2O <=> L-alanine + L-glutamate  (cytosol)
   Genes: CN24_RS08370 or CN24_RS04085
   MetaNetX MNXR46338

4. Hydrolysis of L-alanylglycine, EC 3.4.11.23
   L-alanylglycine + H2O <=> L-alanine + Glycine  (cytosol)
   Genes: CN24_RS08370 or CN24_RS04085
   MetaNetX MNXR63968

5. Hydrolysis of L-alanyl-L-histidine, EC 3.4.11.23
   L-alanyl-L-histidine + H2O <=> L-alanine + L-histidine  (cytosol)
   Genes: CN24_RS08370 or CN24_RS04085
   MetaNetX MNXR63969

6. Hydrolysis of L-alanyl-L-leucine, EC 3.4.11.23
   L-alanyl-L-leucine + H2O <=> L-alanine + L-leucine  (cytosol)
   Genes: CN24_RS08370 or CN24_RS04085
   MetaNetX MNXR14387

7. Hydrolysis of L-alanyl-L-threonine, EC 3.4.11.23
   L-alanyl-L-threonine + H2O <=> L-alanine + L-threonine  (cytosol)
   Genes: CN24_RS08370 or CN24_RS04085
   MetaNetX MNXR80879

8. Hydrolysis of L-methionyl-L-alanine, EC 3.4.11.23
   H2O + L-methionyl-L-alanine <=> L-alanine + L-methionine  (cytosol)
   Genes: CN24_RS08370 or CN24_RS04085
   MetaNetX MNXR80876

9. Hydrolysis of Glycyl-L-methionine, EC 3.4.11.23
   Glycyl-L-methionine + H2O <=> Glycine + L-methionine  (cytosol)
   Genes: CN24_RS08370 or CN24_RS04085
   MetaNetX MNXR63965

10. Hydrolysis of Glycyl-L-asparagine, EC 3.4.11.23
   Glycyl-L-asparagine + H2O <=> L-asparagine + Glycine  (cytosol)
   Genes: CN24_RS08370 or CN24_RS04085
   MetaNetX MNXR63971

11. Hydrolysis of Glycyl-L-aspartate, EC 3.4.11.23
   Glycyl-L-aspartate + H2O <=> L-aspartate + Glycine  (cytosol)
   Genes: CN24_RS08370 or CN24_RS04085
   MetaNetX MNXR63975

12. Hydrolysis of Glycyl-L-glutamine, EC 3.4.11.23
   Glycyl-L-glutamine + H2O <=> L-glutamine + Glycine  (cytosol)
   Genes: CN24_RS08370 or CN24_RS04085
   MetaNetX MNXR63972

13. Hydrolysis of Glycyl-L-glutamate, EC 3.4.11.23
   Glycyl-L-glutamate + H2O <=> L-glutamate + Glycine  (cytosol)
   Genes: CN24_RS08370 or CN24_RS04085
   MetaNetX MNXR63973

14. Hydrolysis of Glycylleucine, EC 3.4.11.2
   Glycylleucine + H2O <=> Glycine + L-leucine  (cytosol)
   Genes: CN24_RS08370 or CN24_RS04085
   MetaNetX MNXR100349

15. Hydrolysis of Glycylphenylalanine, EC 3.4.11.2
   Glycylphenylalanine + H2O <=> Glycine + L-phenylalanine  (cytosol)
   Genes: CN24_RS08370 or CN24_RS04085
   MetaNetX MNXR100357

16. Hydrolysis of Prolylglycine, EC 3.4.13.18
   Glycylproline + H2O <=> Glycine + L-proline  (cytosol)
   Genes: CN24_RS08370 or CN24_RS04085
   MetaNetX MNXR100360

17. Hydrolysis of Glycyl-L-tyrosine, EC 3.4.11.23
   Glycyl-L-tyrosine + H2O <=> Glycine + L-tyrosine  (cytosol)
   Genes: CN24_RS08370 or CN24_RS04085
   MetaNetX MNXR29607

18. Gly-Cys aminopeptidase
   Gly-Cys + H2O => L-cysteine + Glycine  (cytosol)
   Genes: CN24_RS08370 or CN24_RS04085
   MetaNetX MNXR29604